1199191.3 (emmamglass/PATHGENN): Biosynthesis of unsaturated fatty acids
Organism: Legionella pneumophila subsp. pneumophila str. Thunder Bay
3 reactions and 8 genes.
The model file names no subsystems; reactions are grouped by the subsystem or pathway that their identifiers have in BiGG, VMH, KEGG or MetaCyc, so a group may be only a fragment of its pathway.
The model names genes by KEGG entries, such as lpn:lpg2231. These are probably homologs, not this organism's own genes.

- 3-Oxostearoyl-CoA + NADPH + H+ ⇌ 3-Hydroxystearoyl-CoA + NADP in the cytosol. rxn07573 (EC 1.1.1.-), encoded by lpn:lpg2231 or xyk:GT347_26980 or mcw:A8L33_07750 or mesq:C7H62_0378 or lpn:lpg1395 or aalg:AREALGSMS7_02895 or fll:EI427_03530.
- (6Z,9Z,12Z,15Z,18Z,21Z)-3-Hydroxytetracosahexa-6,9,12,15,18,21- enoyl-CoA ⇌ (2E,6Z,9Z,12Z,15Z,18Z,21Z)-Tetracosahepta-2,6,9,12,15,18,21-enoyl- CoA + H2O in the cytosol. rxn07725 (EC 4.2.1.-), encoded by lpn:lpg1596.
- (6Z,9Z,12Z,15Z,18Z)-3-Hydroxytetracosapenta-6,9,12,15,18-enoyl-CoA ⇌ (2E,6Z,9Z,12Z,15Z,18Z)-Tetracosahexa-2,6,9,12,15,18-enoyl-CoA + H2O in the cytosol. rxn07741 (EC 4.2.1.-), encoded by lpn:lpg1596.